EMBL GEMs Corynebacterium jeikeium FDAARGOS 328: Histidine metabolism
Organism: Corynebacterium jeikeium FDAARGOS 328
10 reactions and 12 genes.
The model file names no subsystems; reactions are grouped by the subsystem or pathway that their identifiers have in BiGG, VMH, KEGG or MetaCyc, so a group may be only a fragment of its pathway.

- ATP + Alpha-D-Ribose 5-phosphate ⇌ AMP + H+ + 5-Phospho-alpha-D-ribose 1-diphosphate in the cytosol. Phosphoribosylpyrophosphate synthetase (EC 2.7.6.1), encoded by WP_016423206.1.
- ATP + 5-Phospho-alpha-D-ribose 1-diphosphate → Diphosphate + 1-(5-Phosphoribosyl)-ATP in the cytosol. ATP phosphoribosyltransferase (EC 2.4.2.17), encoded by WP_016422792.1.
- H2O + 1-(5-Phosphoribosyl)-ATP → H+ + Diphosphate + 1-(5-Phosphoribosyl)-AMP in the cytosol. Phosphoribosyl-ATP pyrophosphatase (EC 3.6.1.31), encoded by WP_005510825.1.
- H2O + 1-(5-Phosphoribosyl)-AMP → 1-(5-Phosphoribosyl)-5-[(5-phosphoribosylamino)methylideneamino]imidazole-4-carboxamide in the cytosol. Phosphoribosyl-AMP cyclohydrolase (EC 3.5.4.19), encoded by WP_048734633.1.
- 1-(5-Phosphoribosyl)-5-[(5-phosphoribosylamino)methylideneamino]imidazole-4-carboxamide ⇌ 5-[(5-phospho-1-deoxyribulos-1-ylamino)methylideneamino]-1-(5-phosphoribosyl)imidazole-4-carboxamide in the cytosol. 1-(5-phosphoribosyl)-5-[(5-phosphoribosylamino)methylideneamino)imidazole-4-carboxamide isomerase (EC 5.3.1.16), encoded by WP_016422946.1.
- L-Glutamine + 5-[(5-phospho-1-deoxyribulos-1-ylamino)methylideneamino]-1-(5-phosphoribosyl)imidazole-4-carboxamide → 5-Amino-1-(5-Phospho-D-ribosyl)imidazole-4-carboxamide + D-erythro-1-(Imidazol-4-yl)glycerol 3-phosphate + L-Glutamate + H+ in the cytosol. Imidazole-glycerol-3-phosphate synthase (EC 4.1.3.-), encoded by WP_016422945.1.
- D-erythro-1-(Imidazol-4-yl)glycerol 3-phosphate → H2O + 3-(Imidazol-4-yl)-2-oxopropyl phosphate in the cytosol. Imidazoleglycerol-phosphate dehydratase (EC 4.2.1.19), encoded by WP_005510321.1.
- L-Glutamate + 3-(Imidazol-4-yl)-2-oxopropyl phosphate → 2-Oxoglutarate + L-Histidinol phosphate in the cytosol. Histidinol-phosphate transaminase (EC 2.6.1.9), encoded by WP_016422951.1 or WP_070595654.1 or WP_088611833.1.
- H2O + L-Histidinol phosphate → L-Histidinol + Phosphate in the cytosol. Histidinol-phosphatase (EC 3.1.3.15), encoded by WP_070549408.1.
- H2O + L-Histidinol + 2 NAD+ → 3 H+ + L-Histidine + 2 NADH in the cytosol. Histidinol dehydrogenase (EC 1.1.1.23), encoded by WP_016422952.1.